Threonine and Lysine Metabolism in an organism or community that the file does not name
Subsystem of SRR9274619.asm1 (Gibbons-Lab/2021_microbiome_course_data), a genome-scale metabolic model of an organism or community that the file does not name. It holds 16 reactions and 19 genes.
The model file names no subsystems; reactions are grouped by the subsystem or pathway that their identifiers have in BiGG, VMH, KEGG or MetaCyc, so a group may be only a fragment of its pathway.

1. Aspartate kinase (ASPK), EC 2.7.2.4
   L-Aspartate + ATP <-> 4-Phospho-L-aspartate + ADP  (cytosol)
   Genes: k141_14_8 or k141_4_15
   Rhea 23776, 23777; KEGG R00480; MetaNetX MNXR96085

2. Aspartate-semialdehyde dehydrogenase (ASAD), EC 1.2.1.11
   L-Aspartate 4-semialdehyde + NADP+ + Phosphate <-> 4-Phospho-L-aspartate + H+ + NADPH  (cytosol)
   Genes: k141_14_6
   Rhea 24284, 24285; KEGG R02291; MetaNetX MNXR96039

3. L-allo-threonine dehydrogenase (ATHRDHr), EC 1.1.1.381
   L-Allo-threonine + NADP+ <-> L-2-Amino-3-oxobutanoate + H+ + NADPH  (cytosol)
   Rhea 30055, 30056; KEGG R10851; MetaNetX MNXR96121

4. Homoserine dehydrogenase (NADPH) (HSDy), EC 1.1.1.3
   L-Homoserine + NADP+ <-> L-Aspartate 4-semialdehyde + H+ + NADPH  (cytosol)
   Genes: k141_14_8 or k141_7_28
   Rhea 15761, 15762; KEGG R01775; MetaNetX MNXR100734

5. Dihydrodipicolinate synthase (DHDPS)
   L-Aspartate 4-semialdehyde + Pyruvate -> 2,3-Dihydrodipicolinate + 2 H2O + H+  (cytosol)
   Genes: k141_4_41
   Rhea 14845, 14846; MetaNetX MNXR125801

6. Dihydrodipicolinate reductase (NADPH) (DHDPRy), EC 1.3.1.26
   2,3-Dihydrodipicolinate + H+ + NADPH -> NADP+ + 2,3,4,5-Tetrahydrodipicolinate  (cytosol)
   Genes: k141_4_35
   MetaNetX MNXR134418

7. Tetrahydrodipicolinate succinylase (THDPS), EC 2.3.1.117
   H2O + Succinyl-CoA + 2,3,4,5-Tetrahydrodipicolinate -> CoA + N-Succinyl-2-L-amino-6-oxoheptanedioate  (cytosol)
   Genes: k141_26_212
   Rhea 17325, 17326; KEGG R04365; MetaNetX MNXR104806

8. Succinyldiaminopimelate transaminase (SDPTA), EC 2.6.1.17
   2-Oxoglutarate + N-Succinyl-LL-2,6-diaminoheptanedioate <-> L-Glutamate + N-Succinyl-2-L-amino-6-oxoheptanedioate  (cytosol)
   Genes: k141_19_142 or k141_19_88 or k141_20_167 or k141_28_26
   Rhea 11960, 11961; KEGG R04475; MetaNetX MNXR104301

9. Homoserine kinase (HSK), EC 2.7.1.39
   ATP + L-Homoserine -> ADP + H+ + O-Phospho-L-homoserine  (cytosol)
   Genes: k141_7_27
   Rhea 13985, 13986; KEGG R01771; MetaNetX MNXR100737

10. Threonine synthase (THRS), EC 4.2.3.1
   H2O + O-Phospho-L-homoserine -> Phosphate + L-Threonine  (cytosol)
   Genes: k141_28_7
   Rhea 10840, 10841; KEGG R01466; MetaNetX MNXR104846

11. Threonine aldolase (THRA), EC 4.1.2.48, 4.1.2.5
   L-Threonine -> Acetaldehyde + Glycine  (cytosol)
   Genes: k141_26_148 or k141_28_6
   Rhea 19625, 19626; KEGG R00751; MetaNetX MNXR104833

12. Phospho-L-threonine phosphatase (periplasmic) (PTHRpp), EC 3.1.3
   H2O + L-Threonine O-3-phosphate -> Phosphate + L-Threonine  (periplasm)
   Genes: k141_22_26
   Rhea 30579, 30580; MetaNetX MNXR103332

13. Succinyl-diaminopimelate desuccinylase (SDPDS), EC 3.5.1.18
   H2O + N-Succinyl-LL-2,6-diaminoheptanedioate -> LL-2,6-Diaminoheptanedioate + Succinate  (cytosol)
   Genes: k141_19_148
   Rhea 22608, 22609; KEGG R02734; MetaNetX MNXR104300

14. Diaminopimelate epimerase (DAPE), EC 5.1.1.7
   LL-2,6-Diaminoheptanedioate <-> Meso-2,6-Diaminoheptanedioate  (cytosol)
   Genes: k141_20_234
   Rhea 15393, 15394; KEGG R02735; MetaNetX MNXR97143

15. Diaminopimelate decarboxylase (DAPDC), EC 4.1.1.20
   Meso-2,6-Diaminoheptanedioate + H+ -> CO2 + L-Lysine  (cytosol)
   Genes: k141_7_29
   Rhea 15101, 15102; KEGG R00451; MetaNetX MNXR97141

16. L-allo-Threonine Aldolase (THRA2)
   L-Allo-threonine -> Acetaldehyde + Glycine  (cytosol)
   Genes: k141_28_6

Genes: k141_14_6, k141_14_8, k141_4_15, k141_7_29, k141_20_234, k141_4_35, k141_4_41, k141_7_28, k141_7_27, k141_22_26, k141_19_148, k141_19_142, k141_19_88, k141_20_167, k141_28_26, k141_26_212, k141_26_148, k141_28_6, k141_28_7